One subsystem of bin72.mdl (vicru93/Community-scale-metabolic-modelling-in-AD), a genome-scale metabolic model of an organism or community that the file does not name: 62 reactions and 80 genes.
The model file names no subsystems; reactions are grouped by the subsystem or pathway that their identifiers have in BiGG, VMH, KEGG or MetaCyc, so a group may be only a fragment of its pathway.

1. XTP pyrophosphohydrolase, EC 3.6.1.66, 3.6.1.-, 3.6.1.19
   H2O + XTP -> PPi + 2 H+ + XMP  (cytosol)
   Genes: bin72.fa_assembly.RAST.CDS.1687

2. Xanthosine-5'-phosphate:L-glutamine amido-ligase (AMP-forming), EC 6.3.5.2
   H2O + ATP + L-Glutamine + XMP -> PPi + AMP + L-Glutamate + 3 H+ + GMP  (cytosol)
   Genes: bin72.fa_assembly.RAST.CDS.1277 or bin72.fa_assembly.RAST.CDS.1277

3. Guanosine 5'-monophosphate phosphohydrolase, EC 3.1.3.5
   H2O + GMP -> Phosphate + Guanosine  (cytosol)
   Genes: (bin72.fa_assembly.RAST.CDS.942 and bin72.fa_assembly.RAST.CDS.942_mRNA) or (bin72.fa_assembly.RAST.CDS.2308_mRNA and bin72.fa_assembly.RAST.CDS.2308) or (bin72.fa_assembly.RAST.CDS.2198 and bin72.fa_assembly.RAST.CDS.2198_mRNA)

4. guanosine:phosphate alpha-D-ribosyltransferase, EC 2.4.2.1, 2.4.2.15
   Phosphate + Guanosine <-> Guanine + Ribose 1-phosphate  (cytosol)
   Genes: bin72.fa_assembly.RAST.CDS.1762 and bin72.fa_assembly.RAST.CDS.2908_mRNA and bin72.fa_assembly.RAST.CDS.2908 and bin72.fa_assembly.RAST.CDS.1762_mRNA

5. GMP:diphosphate 5-phospho-alpha-D-ribosyltransferase, EC 2.4.2.22, 2.4.2.8, 2.4.2.7
   PRPP + Guanine -> PPi + H+ + GMP  (cytosol)
   Genes: bin72.fa_assembly.RAST.CDS.846_mRNA and bin72.fa_assembly.RAST.CDS.846

6. ATP:GMP phosphotransferase, EC 2.7.4.8
   ATP + H+ + GMP <-> ADP + GDP  (cytosol)
   Genes: bin72.fa_assembly.RAST.CDS.1529 and bin72.fa_assembly.RAST.CDS.1529_mRNA

7. Deoxyguanosine:orthophosphate ribosyltransferase, EC 2.4.2.4, 2.4.2.1
   Phosphate + Deoxyguanosine <-> Guanine + deoxyribose-1-phosphate  (cytosol)
   Genes: bin72.fa_assembly.RAST.CDS.1762 and bin72.fa_assembly.RAST.CDS.2908_mRNA and bin72.fa_assembly.RAST.CDS.2908 and bin72.fa_assembly.RAST.CDS.1762_mRNA

8. Guanine aminohydrolase, EC 3.5.4.3
   H2O + H+ + Guanine -> NH3 + XAN  (cytosol)
   Genes: bin72.fa_assembly.RAST.CDS.501 and bin72.fa_assembly.RAST.CDS.501_mRNA

9. hypoxanthine:NAD+ oxidoreductase, EC 1.17.1.4
   H2O + NAD + HYXN <-> NADH + H+ + XAN  (cytosol)
   Genes: bin72.fa_assembly.RAST.CDS.2211_mRNA and bin72.fa_assembly.RAST.CDS.1464 and bin72.fa_assembly.RAST.CDS.2600_mRNA and bin72.fa_assembly.RAST.CDS.1465 and bin72.fa_assembly.RAST.CDS.2600 and bin72.fa_assembly.RAST.CDS.1464_mRNA and bin72.fa_assembly.RAST.CDS.2211

10. xanthine:NAD+ oxidoreductase, EC 1.1.1.204, 1.17.1.4
   H2O + NAD + XAN -> NADH + H+ + Urate  (cytosol)
   Genes: bin72.fa_assembly.RAST.CDS.2211_mRNA and bin72.fa_assembly.RAST.CDS.1464 and bin72.fa_assembly.RAST.CDS.2600_mRNA and bin72.fa_assembly.RAST.CDS.1465 and bin72.fa_assembly.RAST.CDS.2600 and bin72.fa_assembly.RAST.CDS.1464_mRNA and bin72.fa_assembly.RAST.CDS.2211

11. Xanthosine:orthophosphate ribosyltransferase, EC 2.4.2.1, 2.4.2.-
   Phosphate + Xanthosine <-> XAN + Ribose 1-phosphate  (cytosol)
   Genes: bin72.fa_assembly.RAST.CDS.1762 and bin72.fa_assembly.RAST.CDS.2908_mRNA and bin72.fa_assembly.RAST.CDS.2908 and bin72.fa_assembly.RAST.CDS.1762_mRNA

12. inosine:phosphate alpha-D-ribosyltransferase, EC 2.4.2.1, 2.4.2.15
   Phosphate + Inosine <-> HYXN + Ribose 1-phosphate  (cytosol)
   Genes: bin72.fa_assembly.RAST.CDS.1762 and bin72.fa_assembly.RAST.CDS.2908_mRNA and bin72.fa_assembly.RAST.CDS.2908 and bin72.fa_assembly.RAST.CDS.1762_mRNA

13. IMP:diphosphate phospho-D-ribosyltransferase, EC 2.4.2.8
   PRPP + HYXN -> PPi + H+ + IMP  (cytosol)
   Genes: bin72.fa_assembly.RAST.CDS.846_mRNA and bin72.fa_assembly.RAST.CDS.846

14. IMP:L-aspartate ligase (GDP-forming), EC 6.3.4.4
   GTP + L-Aspartate + IMP -> Phosphate + GDP + 2 H+ + Adenylosuccinate  (cytosol)
   Genes: bin72.fa_assembly.RAST.CDS.2679 and bin72.fa_assembly.RAST.CDS.2679_mRNA

15. N6-(1,2-dicarboxyethyl)AMP AMP-lyase (fumarate-forming), EC 4.3.2.2
   Adenylosuccinate <-> AMP + Fumarate  (cytosol)
   Genes: bin72.fa_assembly.RAST.CDS.1343 or bin72.fa_assembly.RAST.CDS.1343

16. 1-(5'-Phosphoribosyl)-5-amino-4-(N-succinocarboxamide)-imidazole AMP-lyase, EC 4.3.2.2
   SAICAR <-> H+ + Fumarate + AICAR  (cytosol)
   Genes: bin72.fa_assembly.RAST.CDS.1343

17. 10-Formyltetrahydrofolate:5'-phosphoribosyl-5-amino-4-imidazolecarboxamide formyltransferase, EC 2.1.2.3
   10-Formyltetrahydrofolate + AICAR <-> Tetrahydrofolate + FAICAR  (cytosol)
   Genes: bin72.fa_assembly.RAST.CDS.1398

18. IMP 1,2-hydrolase (decyclizing), EC 2.1.2.3, 3.5.4.10
   H2O + IMP <-> FAICAR  (cytosol)
   Genes: bin72.fa_assembly.RAST.CDS.1398

19. Inosine 5'-monophosphate phosphohydrolase, EC 3.1.3.99, 3.1.3.5
   H2O + IMP -> Phosphate + Inosine  (cytosol)
   Genes: (bin72.fa_assembly.RAST.CDS.942 and bin72.fa_assembly.RAST.CDS.942_mRNA) or (bin72.fa_assembly.RAST.CDS.2308_mRNA and bin72.fa_assembly.RAST.CDS.2308) or (bin72.fa_assembly.RAST.CDS.2198 and bin72.fa_assembly.RAST.CDS.2198_mRNA)

20. IMP:NAD+ oxidoreductase, EC 1.1.1.205
   H2O + NAD + IMP <-> NADH + H+ + XMP  (cytosol)
   Genes: bin72.fa_assembly.RAST.CDS.1360

21. Xanthosine 5'-phosphate phosphohydrolase, EC 3.1.3.5
   H2O + XMP -> Phosphate + Xanthosine  (cytosol)
   Genes: (bin72.fa_assembly.RAST.CDS.942 and bin72.fa_assembly.RAST.CDS.942_mRNA) or (bin72.fa_assembly.RAST.CDS.2308_mRNA and bin72.fa_assembly.RAST.CDS.2308) or (bin72.fa_assembly.RAST.CDS.2198 and bin72.fa_assembly.RAST.CDS.2198_mRNA)

22. Deoxyinosine:orthophosphate ribosyltransferase, EC 2.4.2.4, 2.4.2.1
   Phosphate + Deoxyinosine <-> HYXN + deoxyribose-1-phosphate  (cytosol)
   Genes: bin72.fa_assembly.RAST.CDS.1762 and bin72.fa_assembly.RAST.CDS.2908_mRNA and bin72.fa_assembly.RAST.CDS.2908 and bin72.fa_assembly.RAST.CDS.1762_mRNA

23. Deoxyadenosine:orthophosphate ribosyltransferase, EC 2.4.2.1
   Phosphate + Deoxyadenosine <-> Adenine + deoxyribose-1-phosphate  (cytosol)
   Genes: bin72.fa_assembly.RAST.CDS.1762 and bin72.fa_assembly.RAST.CDS.2908_mRNA and bin72.fa_assembly.RAST.CDS.2908 and bin72.fa_assembly.RAST.CDS.1762_mRNA

24. Adenine aminohydrolase, EC 3.5.4.2
   H2O + H+ + Adenine -> NH3 + HYXN  (cytosol)
   Genes: bin72.fa_assembly.RAST.CDS.827_mRNA and bin72.fa_assembly.RAST.CDS.827

25. AMP phosphoribohydrolase, EC 3.2.2.4
   H2O + AMP <-> ribose-5-phosphate + Adenine  (cytosol)
   Genes: bin72.fa_assembly.RAST.CDS.2519 and bin72.fa_assembly.RAST.CDS.2519_mRNA

26. Adenosine:phosphate alpha-D-ribosyltransferase, EC 2.4.2.1
   Phosphate + Adenosine <-> Adenine + Ribose 1-phosphate  (cytosol)
   Genes: bin72.fa_assembly.RAST.CDS.1762 and bin72.fa_assembly.RAST.CDS.2908_mRNA and bin72.fa_assembly.RAST.CDS.2908 and bin72.fa_assembly.RAST.CDS.1762_mRNA

27. ATP:AMP phosphotransferase, EC 2.7.4.3
   ATP + AMP + H+ <-> 2 ADP  (cytosol)
   Genes: bin72.fa_assembly.RAST.CDS.844_mRNA and bin72.fa_assembly.RAST.CDS.844 and bin72.fa_assembly.RAST.CDS.845 and bin72.fa_assembly.RAST.CDS.845_mRNA

28. 5-phosphoribosylamine:diphosphate phospho-alpha-D-ribosyltransferase (glutamate-amidating), EC 2.4.2.14
   H2O + L-Glutamine + PRPP -> PPi + L-Glutamate + H+ + 5-Phosphoribosylamine  (cytosol)
   Genes: bin72.fa_assembly.RAST.CDS.1737_mRNA and bin72.fa_assembly.RAST.CDS.1737 and bin72.fa_assembly.RAST.CDS.207 and bin72.fa_assembly.RAST.CDS.207_mRNA

29. 5-Phospho-D-ribosylamine:glycine ligase (ADP-forming), EC 6.3.4.13
   ATP + Glycine + 5-Phosphoribosylamine -> ADP + Phosphate + H+ + GAR  (cytosol)
   Genes: bin72.fa_assembly.RAST.CDS.2467_mRNA and bin72.fa_assembly.RAST.CDS.2467

30. ATP:GDP phosphotransferase, EC 2.7.4.6
   ATP + GDP <-> ADP + GTP  (cytosol)
   Genes: bin72.fa_assembly.RAST.CDS.416 and bin72.fa_assembly.RAST.CDS.416_mRNA and bin72.fa_assembly.RAST.CDS.415_mRNA and bin72.fa_assembly.RAST.CDS.415

31. Adenosine 5'-monophosphate phosphohydrolase, EC 3.1.3.5
   H2O + AMP -> Phosphate + Adenosine  (cytosol)
   Genes: (bin72.fa_assembly.RAST.CDS.942 and bin72.fa_assembly.RAST.CDS.942_mRNA) or (bin72.fa_assembly.RAST.CDS.2308_mRNA and bin72.fa_assembly.RAST.CDS.2308)

32. ATP:adenosine 5'-phosphotransferase, EC 2.7.1.20, 2.7.1.74
   ATP + Adenosine -> ADP + AMP + H+  (cytosol)

33. 5-carboxyamino-1-(5-phospho-D-ribosyl)imidazole carboxymutase, EC 5.4.99.18
   5-phosphoribosyl-5-carboxyaminoimidazole <-> 5'-Phosphoribosyl-4-carboxy-5-aminoimidazole  (cytosol)
   Genes: bin72.fa_assembly.RAST.CDS.848_mRNA and bin72.fa_assembly.RAST.CDS.848

34. 1-(5-Phosphoribosyl)-5-amino-4-carboxyimidazole:L-aspartate ligase (ADP-forming), EC 6.3.2.6
   ATP + L-Aspartate + 5'-Phosphoribosyl-4-carboxy-5-aminoimidazole -> ADP + Phosphate + H+ + SAICAR  (cytosol)
   Genes: bin72.fa_assembly.RAST.CDS.1225_mRNA and bin72.fa_assembly.RAST.CDS.1225

35. ATP:IDP phosphotransferase, EC 2.7.4.6
   ATP + IDP <-> ADP + ITP  (cytosol)
   Genes: bin72.fa_assembly.RAST.CDS.416 and bin72.fa_assembly.RAST.CDS.416_mRNA and bin72.fa_assembly.RAST.CDS.415_mRNA and bin72.fa_assembly.RAST.CDS.415

36. Inosine 5'-triphosphate pyrophosphohydrolase, EC 3.6.1.-, 3.6.1.8, 3.6.1.19
   H2O + ITP -> PPi + 2 H+ + IMP  (cytosol)
   Genes: bin72.fa_assembly.RAST.CDS.1687

37. ATP:sulfate adenylyltransferase, EC 2.7.7.4
   ATP + Sulfate <-> PPi + APS  (cytosol)
   Genes: bin72.fa_assembly.RAST.CDS.733_mRNA and bin72.fa_assembly.RAST.CDS.732 and bin72.fa_assembly.RAST.CDS.733 and bin72.fa_assembly.RAST.CDS.732_mRNA

38. ATP:adenylylsulfate 3'-phosphotransferase, EC 2.7.1.25
   ATP + APS -> ADP + 3-phosphoadenylylsulfate + H+  (cytosol)
   Genes: (bin72.fa_assembly.RAST.CDS.732 and bin72.fa_assembly.RAST.CDS.732_mRNA) or (bin72.fa_assembly.RAST.CDS.734_mRNA and bin72.fa_assembly.RAST.CDS.734)

39. GTP:pyruvate 2-O-phosphotransferase, EC 2.7.1.40
   Pyruvate + GTP -> GDP + Phosphoenolpyruvate + H+  (cytosol)
   Genes: bin72.fa_assembly.RAST.CDS.357 and bin72.fa_assembly.RAST.CDS.357_mRNA

40. dGTP:pyruvate 2-O-phosphotransferase, EC 2.7.1.40
   Pyruvate + dGTP <-> Phosphoenolpyruvate + H+ + dGDP  (cytosol)
   Genes: bin72.fa_assembly.RAST.CDS.357 and bin72.fa_assembly.RAST.CDS.357_mRNA

41. dATP:pyruvate 2-O-phosphotransferase, EC 2.7.1.40
   Pyruvate + dATP <-> Phosphoenolpyruvate + H+ + dADP  (cytosol)
   Genes: bin72.fa_assembly.RAST.CDS.357 and bin72.fa_assembly.RAST.CDS.357_mRNA

42. ATP:dAMP phosphotransferase, EC 2.7.4.3, 2.7.4.11
   ATP + H+ + dAMP <-> ADP + dADP  (cytosol)
   Genes: bin72.fa_assembly.RAST.CDS.844_mRNA and bin72.fa_assembly.RAST.CDS.844 and bin72.fa_assembly.RAST.CDS.845 and bin72.fa_assembly.RAST.CDS.845_mRNA

43. ATP:dADP phosphotransferase, EC 2.7.4.6
   ATP + dADP <-> ADP + dATP  (cytosol)
   Genes: bin72.fa_assembly.RAST.CDS.416 and bin72.fa_assembly.RAST.CDS.416_mRNA and bin72.fa_assembly.RAST.CDS.415_mRNA and bin72.fa_assembly.RAST.CDS.415

44. ATP:(d)GMP phosphotransferase, EC 2.7.4.8, 2.7.4.12
   ATP + H+ + dGMP <-> ADP + dGDP  (cytosol)
   Genes: bin72.fa_assembly.RAST.CDS.1529 and bin72.fa_assembly.RAST.CDS.1529_mRNA

45. ATP:dGDP phosphotransferase, EC 2.7.4.6
   ATP + dGDP <-> ADP + dGTP  (cytosol)
   Genes: bin72.fa_assembly.RAST.CDS.416 and bin72.fa_assembly.RAST.CDS.416_mRNA and bin72.fa_assembly.RAST.CDS.415_mRNA and bin72.fa_assembly.RAST.CDS.415

46. dGTP triphosphohydrolase, EC 3.1.5.1
   H2O + dGTP <-> Deoxyguanosine + Triphosphate  (cytosol)
   Genes: bin72.fa_assembly.RAST.CDS.1192_mRNA and bin72.fa_assembly.RAST.CDS.1281_mRNA and bin72.fa_assembly.RAST.CDS.1281 and bin72.fa_assembly.RAST.CDS.1192

47. ATP:deoxyguanosine 5'-phosphotransferase, EC 2.7.1.113
   ATP + Deoxyguanosine -> ADP + H+ + dGMP  (cytosol)
   Genes: (bin72.fa_assembly.RAST.CDS.257 and bin72.fa_assembly.RAST.CDS.619) or (bin72.fa_assembly.RAST.CDS.257 and bin72.fa_assembly.RAST.CDS.619)

48. 2'-Deoxyguanosine 5'-monophosphate phosphohydrolase, EC 3.1.3.5
   H2O + dGMP -> Phosphate + Deoxyguanosine  (cytosol)
   Genes: (bin72.fa_assembly.RAST.CDS.942 and bin72.fa_assembly.RAST.CDS.942_mRNA) or (bin72.fa_assembly.RAST.CDS.2308_mRNA and bin72.fa_assembly.RAST.CDS.2308) or (bin72.fa_assembly.RAST.CDS.2198 and bin72.fa_assembly.RAST.CDS.2198_mRNA)

49. 2'-Deoxyguanosine 5'-triphosphate diphosphohydrolase, EC 3.6.1.-, 3.6.1.19
   H2O + dGTP -> PPi + 2 H+ + dGMP  (cytosol)
   Genes: bin72.fa_assembly.RAST.CDS.889 and bin72.fa_assembly.RAST.CDS.889_mRNA

50. GTP phosphohydrolase (vesicle-releasing), EC 3.6.5.1, 3.6.5.5, 3.6.1.15, 3.6.5.4, 3.6.5.6, 3.6.5.2, 3.6.5.3, 3.6.1.5
   H2O + GTP -> Phosphate + GDP + H+  (cytosol)
   Genes: bin72.fa_assembly.RAST.CDS.549 and bin72.fa_assembly.RAST.CDS.150 and bin72.fa_assembly.RAST.CDS.150_mRNA and bin72.fa_assembly.RAST.CDS.549_mRNA

51. 5'-Phosphoribosylformylglycinamide:L-glutamine amido-ligase (ADP-forming), EC 6.3.5.3
   H2O + ATP + L-Glutamine + N-Formyl-GAR -> ADP + Phosphate + L-Glutamate + H+ + 5'-Phosphoribosylformylglycinamidine  (cytosol)
   Genes: bin72.fa_assembly.RAST.CDS.182

52. 2-(Formamido)-N1-(5-phosphoribosyl)acetamidine cyclo-ligase (ADP-forming), EC 6.3.3.1
   ATP + 5'-Phosphoribosylformylglycinamidine -> ADP + Phosphate + H+ + AIR  (cytosol)
   Genes: bin72.fa_assembly.RAST.CDS.1663_mRNA and bin72.fa_assembly.RAST.CDS.1663

53. GTP diphosphohydrolase (diphosphate-forming), EC 3.6.1.19, 3.6.1.8
   H2O + GTP -> PPi + 2 H+ + GMP  (cytosol)
   Genes: bin72.fa_assembly.RAST.CDS.889 and bin72.fa_assembly.RAST.CDS.889_mRNA

54. 2'-Deoxyguanosine 5'-diphosphate:oxidized-thioredoxin 2'-oxidoreductase, EC 1.17.4.1
   GDP + trdrd -> H2O + dGDP + trdox  (cytosol)
   Genes: bin72.fa_assembly.RAST.CDS.2582 and bin72.fa_assembly.RAST.CDS.1460 and bin72.fa_assembly.RAST.CDS.1445

55. ATP:carbamate phosphotransferase, EC 2.7.2.2
   ATP + CO2 + NH3 <-> ADP + 2 H+ + Carbamoylphosphate  (cytosol)
   Genes: bin72.fa_assembly.RAST.CDS.1216_mRNA and bin72.fa_assembly.RAST.CDS.1216

56. ATP diphosphohydrolase (diphosphate-forming), EC 3.6.1.8
   H2O + ATP -> PPi + AMP + 2 H+  (cytosol)
   Genes: bin72.fa_assembly.RAST.CDS.889 and bin72.fa_assembly.RAST.CDS.889_mRNA

57. ATP:dIDP phosphotransferase, EC 2.7.4.6
   ATP + dIDP <-> ADP + dITP  (cytosol)
   Genes: bin72.fa_assembly.RAST.CDS.416 and bin72.fa_assembly.RAST.CDS.416_mRNA and bin72.fa_assembly.RAST.CDS.415_mRNA and bin72.fa_assembly.RAST.CDS.415

58. 2'-Deoxyinosine-5'-triphosphate pyrophosphohydrolase, EC 3.6.1.-, 3.6.1.19
   H2O + dITP -> PPi + 2 H+ + dIMP  (cytosol)
   Genes: bin72.fa_assembly.RAST.CDS.1687

59. rxn04457
   5-Hydroxy-2-oxo-4-ureido-2,5-dihydro-1H-imidazole-5-carboxylate -> CO2 + (R)-Allantoin  (cytosol)

60. ATP hydrolysis, EC 3.6.3.1, 3.6.3.39, 3.6.4.3, 3.6.3.34, 3.6.3.25, 3.6.4.2, 3.6.3.27, 3.6.3.35, 3.6.1.8, 3.6.3.44, 3.6.3.19, 3.6.3.5, 3.6.3.50, 3.6.4.4, 3.6.3.3, 3.6.4.8, 3.6.3.15, 3.6.3.48, 3.6.3.26, 3.6.3.23, 3.6.3.52, 3.6.3.24, 3.6.1.15, 3.6.3.6, 3.6.4.1, 3.6.3.55, 3.6.3.53, 3.6.3.8, 3.6.1.3, 3.6.3.4, 3.6.3.40, 3.6.3.43, 3.6.3.21, 3.6.3.41, 3.6.4.9, 3.6.4.13, 3.6.4.7, 3.6.4.5, 3.6.1.5, 3.6.3.29, 3.6.3.47, 3.6.3.16, 3.6.3.49, 3.6.3.33, 3.6.3.51, 3.6.3.54, 3.6.3.46, 3.6.3.18, 3.6.3.22, 3.6.3.10, 3.6.3.11, 3.6.3.17, 3.6.3.2, 3.6.3.37, 3.6.3.38, 3.6.4.12, 3.6.3.14, 3.6.4.10, 3.6.3.7, 3.6.3.36, 3.6.3.9, 3.6.4.6, 3.6.3.28, 3.6.3.42, 3.6.3.20, 3.6.3.12, 3.6.3.32, 3.6.3.31, 3.6.3.30, 3.6.4.11
   ATP + H2O -> ADP + Phosphate + H+  (cytosol)

61. ATP:deoxyadenosine 5'-phosphotransferase, EC 2.7.1.76
   ATP + Deoxyadenosine -> ADP + H+ + dAMP  (cytosol)
   Genes: bin72.fa_assembly.RAST.CDS.257 and bin72.fa_assembly.RAST.CDS.619

62. 2'-Deoxyadenosine 5'-monophosphate phosphohydrolase, EC 3.1.3.5
   H2O + dAMP -> Phosphate + Deoxyadenosine  (cytosol)
   Genes: (bin72.fa_assembly.RAST.CDS.942 and bin72.fa_assembly.RAST.CDS.942_mRNA) or (bin72.fa_assembly.RAST.CDS.2308_mRNA and bin72.fa_assembly.RAST.CDS.2308) or (bin72.fa_assembly.RAST.CDS.2198 and bin72.fa_assembly.RAST.CDS.2198_mRNA)

Subsystem: Purine metabolism